# Metabolic pathways - Pseudarthrobacter sp. NIBRBAC000502771 (part 8 of 8)
KEGG pathway psni01100
Organism: Pseudarthrobacter sp. NIBRBAC000502771 (Prokaryotes > Bacteria > Actinomycetota > Pseudarthrobacter)
Genes are placed on KEGG's reference pathway by orthology. The organism may not use every step.

## Further reactions
ITP <=> IDP. ATP + IDP <=> ADP + ITP (R00722, EC 2.7.4.6). Catalysed by nucleoside-diphosphate kinase: NIBR502771_13675.
Ethanol <=> Acetaldehyde. Ethanol + NADP+ <=> Acetaldehyde + NADPH + H+ (R00746, EC 1.1.1.2). Catalysed by alcohol dehydrogenase (NADP+): NIBR502771_08060, NIBR502771_12490.
Ethanol <=> Acetaldehyde. Ethanol + NAD+ <=> Acetaldehyde + NADH + H+ (R00754, EC 1.1.1.1). Catalysed by alcohol dehydrogenase, propanol-preferring: NIBR502771_01460, NIBR502771_07920, adhP, NIBR502771_12350.
D-Sorbitol <=> D-Fructose. D-Sorbitol + NAD+ <=> D-Fructose + NADH + H+ (R00875, EC 1.1.1.14). Catalysed by L-iditol 2-dehydrogenase: NIBR502771_20600.
Dolichyl phosphate D-mannose <=> GDP-mannose + Dolichyl phosphate. GDP-mannose + Dolichyl phosphate <=> GDP + Dolichyl phosphate D-mannose (R01009, EC 2.4.1.83). Catalysed by dolichol-phosphate mannosyltransferase: NIBR502771_14810.
D-Ribose <=> D-Ribose 5-phosphate. ATP + D-Ribose <=> ADP + D-Ribose 5-phosphate (R01051, EC 2.7.1.15). Catalysed by ribokinase: NIBR502771_04575.
O-Acetyl-L-homoserine <=> L-Homocysteine. O-Acetyl-L-homoserine + Hydrogen sulfide <=> L-Homocysteine + Acetate (R01287, EC 2.5.1.49). Catalysed by O-acetylhomoserine (thiol)-lyase: NIBR502771_02350, NIBR502771_18980.
5-Methylcytosine <=> Thymine. 5-Methylcytosine + H2O <=> Thymine + Ammonia (R01411, EC 3.5.4.1). Catalysed by cytosine/creatinine deaminase: NIBR502771_20235.
1,4-beta-D-Xylan <=> D-Xylose. D-Xylose + 1,4-beta-D-Xylan <=> 1,4-beta-D-Xylan + H2O (R01433, EC 3.2.1.37). Catalysed by xylan 1,4-beta-xylosidase: NIBR502771_03500, NIBR502771_03510.
D-Xylose <=> D-Xylulose (R01432, EC 5.3.1.5). Catalysed by xylose isomerase: xylA.
D-Xylose <=> Xylitol. Xylitol + Oxygen <=> D-Xylose + Hydrogen peroxide (R07152, EC 1.1.3.41). Catalysed by alditol oxidase: NIBR502771_05040.
Deoxycytidine <=> dCMP. dCMP + H2O <=> Deoxycytidine + Orthophosphate (R01664, EC 3.1.3.5). Catalysed by 5'-nucleotidase: NIBR502771_01275.
Pyridoxal <=> Pyridoxine. Pyridoxine + NADP+ <=> Pyridoxal + NADPH + H+ (R01708, EC 1.1.1.65). Catalysed by pyridoxine 4-dehydrogenase: NIBR502771_06690.
Pyridoxal <=> Pyridoxamine. Pyridoxamine + H2O + Oxygen <=> Pyridoxal + Ammonia + Hydrogen peroxide (R01710, EC 1.4.3.5). Catalysed by pyridoxamine 5'-phosphate oxidase: NIBR502771_18160.
Pyridoxal <=> Pyridoxine. Pyridoxine + Oxygen <=> Pyridoxal + Hydrogen peroxide (R01711, EC 1.4.3.5). Catalysed by pyridoxamine 5'-phosphate oxidase: NIBR502771_18160.
O-Acetyl-L-homoserine <=> L-Homoserine. Acetyl-CoA + L-Homoserine <=> CoA + O-Acetyl-L-homoserine (R01776, EC 2.3.1.31). Catalysed by homoserine O-acetyltransferase/O-succinyltransferase: NIBR502771_18975.
Quinate <=> 3-Dehydroquinate. Quinate + NAD+ <=> 3-Dehydroquinate + NADH + H+ (R01872, EC 1.1.1.24). Catalysed by quinate/shikimate dehydrogenase (NAD+): NIBR502771_05770.
O-Acetyl-L-homoserine <=> L-Homocysteine. O-Acetyl-L-homoserine + Thiosulfate + Thioredoxin + H+ <=> L-Homocysteine + Sulfite + Thioredoxin disulfide + Acetate (R02026). Catalysed by cystathionine gamma-synthase: NIBR502771_01170, NIBR502771_10440; O-acetylhomoserine (thiol)-lyase: NIBR502771_02350, NIBR502771_18980.
D-Mannitol 1-phosphate <=> D-Fructose 6-phosphate. D-Mannitol 1-phosphate + NAD+ <=> D-Fructose 6-phosphate + NADH + H+ (R00758, EC 1.1.1.17). Catalysed by mannitol-1-phosphate 5-dehydrogenase: NIBR502771_06070.
Nicotinamide-beta-riboside <=> Nicotinamide. Nicotinamide-beta-riboside + Orthophosphate <=> Nicotinamide + alpha-D-Ribose 1-phosphate (R02294, EC 2.4.2.1). Catalysed by purine-nucleoside phosphorylase: NIBR502771_19285.
Nicotinamide-beta-riboside <=> Nicotinamide D-ribonucleotide. Nicotinamide D-ribonucleotide + H2O <=> Nicotinamide-beta-riboside + Orthophosphate (R02323, EC 3.1.3.5). Catalysed by 5'-nucleotidase: NIBR502771_01275.
Nicotinamide D-ribonucleotide <=> NAD+. NAD+ + H2O <=> AMP + Nicotinamide D-ribonucleotide (R00103, EC 3.6.1.22). Catalysed by NAD+ diphosphatase: nudC.
Nicotinamide D-ribonucleotide <=> NAD+. ATP + Nicotinamide D-ribonucleotide <=> Diphosphate + NAD+ (R00137, EC 2.7.7.18). Catalysed by nicotinate-nucleotide adenylyltransferase: NIBR502771_13725.
Nicotinamide D-ribonucleotide <=> Nicotinate D-ribonucleotide. Nicotinamide D-ribonucleotide + H2O <=> Nicotinate D-ribonucleotide + Ammonia (R02322, EC 3.5.1.42). Catalysed by nicotinamide-nucleotide amidase: NIBR502771_18385.
L-Rhamnose <=> L-Rhamnulose (R02437, EC 5.3.1.14). Catalysed by L-rhamnose isomerase / sugar isomerase: rhaI (NIBR502771_08805).
L-Rhamnulose <=> L-Rhamnulose 1-phosphate. ATP + L-Rhamnulose <=> ADP + L-Rhamnulose 1-phosphate (R03014, EC 2.7.1.5). Catalysed by rhamnulokinase: NIBR502771_08815.
2-Dehydro-3-deoxy-L-rhamnonate <=> 2,4-Diketo-3-deoxy-L-fuconate. 2-Dehydro-3-deoxy-L-rhamnonate + NAD+ <=> 2,4-Diketo-3-deoxy-L-fuconate + NADH + H+ (R11339, EC 1.1.1.401). Catalysed by 2-dehydro-3-deoxy-L-rhamnonate dehydrogenase (NAD+): NIBR502771_02820.
Deoxycytidine <=> Deoxyuridine. Deoxycytidine + H2O <=> Deoxyuridine + Ammonia (R02485, EC 3.5.4.5). Catalysed by cytidine deaminase: NIBR502771_19760.
Deoxyuridine <=> dUMP. ATP + Deoxyuridine <=> ADP + dUMP (R02099, EC 2.7.1.21). Catalysed by thymidine kinase: NIBR502771_17400.
Deoxyuridine <=> dUMP. dUMP + H2O <=> Deoxyuridine + Orthophosphate (R02102, EC 3.1.3.5). Catalysed by 5'-nucleotidase: NIBR502771_01275.
Deoxyuridine <=> Uracil. Deoxyuridine + Orthophosphate <=> Uracil + 2-Deoxy-D-ribose 1-phosphate (R02484, EC 2.4.2.4, 2.4.2.1). Catalysed by thymidine phosphorylase: NIBR502771_19755; purine-nucleoside phosphorylase: NIBR502771_19285.
Mannitol <=> D-Mannitol 1-phosphate. Protein N(pi)-phospho-L-histidine + Mannitol <=> Protein histidine + D-Mannitol 1-phosphate (R02704, EC 2.7.1.197). Catalysed by mannitol PTS system EIICBA or EIICB component: NIBR502771_06065.
beta-D-Fructose 6-phosphate <=> alpha-D-Glucose 6-phosphate. alpha-D-Glucose 6-phosphate <=> beta-D-Fructose 6-phosphate (R02740, EC 5.3.1.9). Catalysed by glucose-6-phosphate isomerase: NIBR502771_15280.
2-Deoxy-D-ribose 5-phosphate <=> D-Glyceraldehyde 3-phosphate. 2-Deoxy-D-ribose 5-phosphate <=> D-Glyceraldehyde 3-phosphate + Acetaldehyde (R01066, EC 4.1.2.4). Catalysed by deoxyribose-phosphate aldolase: deoC (NIBR502771_19320).
2-Deoxy-D-ribose 5-phosphate <=> Deoxyribose. 2-Deoxy-D-ribose 5-phosphate + ADP <=> Deoxyribose + ATP (R02750, EC 2.7.1.15). Catalysed by ribokinase: NIBR502771_04575.
3-Oxoacyl-[acyl-carrier protein] <=> (3R)-3-Hydroxyacyl-[acyl-carrier protein]. (3R)-3-Hydroxyacyl-[acyl-carrier protein] + NADP+ <=> 3-Oxoacyl-[acyl-carrier protein] + NADPH + H+ (R02767, EC 1.1.1.100). Catalysed by 3-oxoacyl-[acyl-carrier protein] reductase: NIBR502771_10455, NIBR502771_15035, NIBR502771_15135.
UDP-N-acetylmuramoyl-L-alanine <=> UDP-N-acetylmuramoyl-L-alanyl-D-glutamate. ATP + UDP-N-acetylmuramoyl-L-alanine + D-Glutamate <=> ADP + Orthophosphate + UDP-N-acetylmuramoyl-L-alanyl-D-glutamate (R02783, EC 6.3.2.9). Catalysed by UDP-N-acetylmuramoylalanine--D-glutamate ligase: NIBR502771_17690.
UDP-N-acetylmuramoyl-L-alanyl-gamma-D-glutamyl-L-lysine <=> UDPMurNAc(oyl-L-Ala-D-gamma-Glu-L-Lys-D-Ala-D-Ala). ATP + UDP-N-acetylmuramoyl-L-alanyl-gamma-D-glutamyl-L-lysine + D-Alanyl-D-alanine <=> ADP + Orthophosphate + UDPMurNAc(oyl-L-Ala-D-gamma-Glu-L-Lys-D-Ala-D-Ala) (R04573, EC 6.3.2.10). Catalysed by UDP-N-acetylmuramoyl-tripeptide--D-alanyl-D-alanine ligase: NIBR502771_17700.
UDPMurNAc(oyl-L-Ala-D-gamma-Glu-L-Lys-D-Ala-D-Ala) <=> MurAc(oyl-L-Ala-D-gamma-Glu-L-Lys-D-Ala-D-Ala)-diphospho-undecaprenol. UDPMurNAc(oyl-L-Ala-D-gamma-Glu-L-Lys-D-Ala-D-Ala) + di-trans,poly-cis-Undecaprenyl phosphate <=> UMP + MurAc(oyl-L-Ala-D-gamma-Glu-L-Lys-D-Ala-D-Ala)-diphospho-undecaprenol (R05629, EC 2.7.8.13). Catalysed by phospho-N-acetylmuramoyl-pentapeptide-transferase: NIBR502771_17695.
MurAc(oyl-L-Ala-D-gamma-Glu-L-Lys-D-Ala-D-Ala)-diphospho-undecaprenol <=> Undecaprenyl-diphospho-N-acetylmuramoyl-(N-acetylglucosamine)-L-alanyl-gamma-D-glutamyl-L-lysyl-D-alanyl-D-alanine. MurAc(oyl-L-Ala-D-gamma-Glu-L-Lys-D-Ala-D-Ala)-diphospho-undecaprenol + UDP-N-acetyl-alpha-D-glucosamine <=> Undecaprenyl-diphospho-N-acetylmuramoyl-(N-acetylglucosamine)-L-alanyl-gamma-D-glutamyl-L-lysyl-D-alanyl-D-alanine + UDP (R05662, EC 2.4.1.227). Catalysed by UDP-N-acetylglucosamine--N-acetylmuramyl-(pentapeptide) pyrophosphoryl-undecaprenol N-acetylglucosamine transferase: murG.
Undecaprenyl-diphospho-N-acetylmuramoyl-(N-acetylglucosamine)-L-alanyl-gamma-D-glutamyl-L-lysyl-D-alanyl-D-alanine <=> Undecaprenyl-diphospho-N-acetylmuramoyl-(N-acetylglucosamine)-L-alanyl-D-isoglutaminyl-L-lysyl-D-alanyl-D-alanine. ATP + Undecaprenyl-diphospho-N-acetylmuramoyl-(N-acetylglucosamine)-L-alanyl-gamma-D-glutamyl-L-lysyl-D-alanyl-D-alanine + Ammonia <=> ADP + Orthophosphate + Undecaprenyl-diphospho-N-acetylmuramoyl-(N-acetylglucosamine)-L-alanyl-D-isoglutaminyl-L-lysyl-D-alanyl-D-alanine (R05030, EC 6.3.5.13). Catalysed by lipid II isoglutaminyl synthase (glutamine-hydrolysing): NIBR502771_14265; lipid II isoglutaminyl synthase (glutamine-hydrolysing): NIBR502771_14270.
Undecaprenyl-diphospho-N-acetylmuramoyl-(N-acetylglucosamine)-L-alanyl-gamma-D-glutamyl-L-lysyl-(L-alanyl)-D-alanyl-D-alanine <=> Undecaprenyl-diphospho-N-acetylmuramoyl-(N-acetylglucosamine)-L-alanyl-gamma-D-glutamyl-L-lysyl-(L-alanyl-L-alanyl)-D-alanyl-D-alanine. L-Alanyl-tRNA + Undecaprenyl-diphospho-N-acetylmuramoyl-(N-acetylglucosamine)-L-alanyl-gamma-D-glutamyl-L-lysyl-(L-alanyl)-D-alanyl-D-alanine <=> tRNA(Ala) + Undecaprenyl-diphospho-N-acetylmuramoyl-(N-acetylglucosamine)-L-alanyl-gamma-D-glutamyl-L-lysyl-(L-alanyl-L-alanyl)-D-alanyl-D-alanine (R08780, EC 2.3.2.-). Catalysed by alanine adding enzyme: NIBR502771_00895.
XTP <=> Xanthosine 5'-phosphate. XTP + H2O <=> Xanthosine 5'-phosphate + Diphosphate (R02720, EC 3.6.1.66). Catalysed by XTP/dITP diphosphohydrolase: rdgB.
Pantetheine <=> Pantetheine 4'-phosphate. ATP + Pantetheine <=> ADP + Pantetheine 4'-phosphate (R02971, EC 2.7.1.33). Catalysed by type I pantothenate kinase: NIBR502771_11150.
3-Mercaptolactate <=> Mercaptopyruvate. 3-Mercaptolactate + NAD+ <=> Mercaptopyruvate + NADH + H+ (R03104, EC 1.1.1.27). Catalysed by L-lactate dehydrogenase: NIBR502771_06160.
UDP-N-acetylmuramoyl-L-alanine <=> UDP-N-acetylmuramate. ATP + UDP-N-acetylmuramate + L-Alanine <=> ADP + Orthophosphate + UDP-N-acetylmuramoyl-L-alanine (R03193, EC 6.3.2.8). Catalysed by UDP-N-acetylmuramate--alanine ligase: NIBR502771_17675.
O-Acetyl-L-homoserine <=> L-Cystathionine. O-Acetyl-L-homoserine + L-Cysteine <=> L-Cystathionine + Acetate (R03217, EC 2.5.1.48). Catalysed by cystathionine gamma-synthase: NIBR502771_01170, NIBR502771_10440.
2-Carboxy-2,5-dihydro-5-oxofuran-2-acetate <=> 3-Carboxy-cis,cis-muconate (R03307, EC 5.5.1.2). Catalysed by 3-carboxy-cis,cis-muconate cycloisomerase: NIBR502771_05790.
3-Carboxy-cis,cis-muconate <=> 3,4-Dihydroxybenzoate. 3,4-Dihydroxybenzoate + Oxygen <=> 3-Carboxy-cis,cis-muconate (R01631, EC 1.13.11.3). Catalysed by protocatechuate 3,4-dioxygenase, alpha subunit: pcaG (NIBR502771_05785); protocatechuate 3,4-dioxygenase, beta subunit: pcaH (NIBR502771_05780).
2-Carboxy-2,5-dihydro-5-oxofuran-2-acetate <=> 2-Oxo-2,3-dihydrofuran-5-acetate. 2-Carboxy-2,5-dihydro-5-oxofuran-2-acetate <=> 2-Oxo-2,3-dihydrofuran-5-acetate + CO2 (R03470, EC 4.1.1.44). Catalysed by 4-carboxymuconolactone decarboxylase: pcaC (NIBR502771_05800).
Carbamate <=> Carbamoyl phosphate. ATP + Carbamate <=> ADP + Carbamoyl phosphate (R01395, EC 6.3.5.5). Catalysed by carbamoyl-phosphate synthase large subunit: carB; carbamoyl-phosphate synthase small subunit: carA.
D-Allose 6-phosphate <=> D-Allulose 6-phosphate (R09030, EC 5.3.1.6). Catalysed by ribose 5-phosphate isomerase B: NIBR502771_00640, NIBR502771_03585, NIBR502771_13595.
L-Selenocysteine <=> L-Alanine + Hydrogen selenide. L-Selenocysteine + Reduced acceptor <=> Hydrogen selenide + L-Alanine + Acceptor (R03599, EC 4.4.1.16). Catalysed by cysteine desulfurase / selenocysteine lyase: sufS (NIBR502771_19360).
Hydrogen selenide <=> Selenophosphoric acid. ATP + Hydrogen selenide + H2O <=> AMP + Selenophosphoric acid + Orthophosphate (R03595, EC 2.7.9.3). Catalysed by selenide, water dikinase: selD (NIBR502771_15660).
Selenophosphoric acid <=> L-Selenocysteinyl-tRNA(Sec). L-Seryl-tRNA(Sec) + Selenophosphoric acid <=> L-Selenocysteinyl-tRNA(Sec) + Orthophosphate (R08219, EC 2.9.1.1). Catalysed by L-seryl-tRNA(Ser) seleniumtransferase: NIBR502771_15650.
Aminoacetone <=> Methylglyoxal. Aminoacetone + H2O + Oxygen <=> Methylglyoxal + Ammonia + Hydrogen peroxide (R02529, EC 1.4.3.21). Catalysed by primary-amine oxidase: NIBR502771_07115.
Phylloquinone <=> Phylloquinol. Phylloquinone + NADH + H+ <=> Phylloquinol + NAD+ (R03816, EC 1.6.5.2). Catalysed by NAD(P)H dehydrogenase (quinone): NIBR502771_02770, NIBR502771_06230.
Glutaminyl-tRNA <=> L-Glutamyl-tRNA(Gln). Glutaminyl-tRNA + L-Glutamate + Orthophosphate + ADP <=> L-Glutamyl-tRNA(Gln) + L-Glutamine + ATP + H2O (R03905, EC 6.3.5.7). Catalysed by aspartyl-tRNA(Asn)/glutamyl-tRNA(Gln) amidotransferase subunit A: gatA (NIBR502771_19040); aspartyl-tRNA(Asn)/glutamyl-tRNA(Gln) amidotransferase subunit B: gatB (NIBR502771_19035); aspartyl-tRNA(Asn)/glutamyl-tRNA(Gln) amidotransferase subunit C: gatC (NIBR502771_19045).
3-Hydroxyisovaleryl-CoA <=> 3-Methylcrotonyl-CoA. 3-Hydroxyisovaleryl-CoA <=> 3-Methylcrotonyl-CoA + H2O (R04137, EC 4.2.1.17). Catalysed by enoyl-CoA hydratase: NIBR502771_02490.
alpha-D-Galactosyl-(1->4)-beta-D-galactosyl-(1->4)-beta-D-glucosyl-(1<->1)-ceramide <=> Lactosylceramide. alpha-D-Galactosyl-(1->4)-beta-D-galactosyl-(1->4)-beta-D-glucosyl-(1<->1)-ceramide + H2O <=> D-Galactose + Lactosylceramide (R03618, EC 3.2.1.22). Catalysed by alpha-galactosidase: NIBR502771_08490.
(2S,3S)-3-Hydroxy-2-methylbutanoyl-CoA <=> 2-Methylbut-2-enoyl-CoA. (2S,3S)-3-Hydroxy-2-methylbutanoyl-CoA <=> 2-Methylbut-2-enoyl-CoA + H2O (R04204, EC 4.2.1.17). Catalysed by enoyl-CoA hydratase: NIBR502771_02490.
2-Methylbut-2-enoyl-CoA <=> (S)-2-Methylbutanoyl-CoA. (S)-2-Methylbutanoyl-CoA + Acceptor <=> 2-Methylbut-2-enoyl-CoA + Reduced acceptor (R03172, EC 1.3.8.5). Catalysed by short-chain 2-methylacyl-CoA dehydrogenase: NIBR502771_18675.
(1E)-4-Oxobut-1-ene-1,2,4-tricarboxylate <=> (1E,3E)-4-Hydroxybuta-1,3-diene-1,2,4-tricarboxylate (R07839, EC 5.3.2.8). Catalysed by 4-oxalomesaconate tautomerase: NIBR502771_05720.
O-1-Alk-1-enyl-2-acyl-sn-glycero-3-phosphoethanolamine <=> 1-Alkenyl-2-acylglycerol. O-1-Alk-1-enyl-2-acyl-sn-glycero-3-phosphoethanolamine + H2O <=> 1-Alkenyl-2-acylglycerol + Ethanolamine phosphate (R07381, EC 3.1.4.3). Catalysed by phospholipase C: NIBR502771_20085, NIBR502771_20525, NIBR502771_20550.
4-Carboxy-4-hydroxy-2-oxoadipate <=> (1E)-4-Oxobut-1-ene-1,2,4-tricarboxylate. 4-Carboxy-4-hydroxy-2-oxoadipate <=> (1E)-4-Oxobut-1-ene-1,2,4-tricarboxylate + H2O (R04478, EC 4.2.1.83). Catalysed by 4-oxalmesaconate hydratase: NIBR502771_05830.
GM3 <=> Lactosylceramide. Lactosylceramide + N-Acetylneuraminate <=> GM3 + H2O (R03491, EC 3.2.1.18). Catalysed by sialidase-1: NIBR502771_07790, NIBR502771_07795.
Phenylpropanoate <=> cis-3-(Carboxy-ethyl)-3,5-cyclo-hexadiene-1,2-diol. Phenylpropanoate + Oxygen + NADH + H+ <=> cis-3-(Carboxy-ethyl)-3,5-cyclo-hexadiene-1,2-diol + NAD+ (R06782, EC 1.14.12.19). Catalysed by 3-phenylpropionate/trans-cinnamate dioxygenase ferredoxin reductase component: NIBR502771_19315; 3-phenylpropionate/trans-cinnamate dioxygenase ferredoxin component: NIBR502771_15225.
L-Selenocysteine <=> L-Selenocystathionine. O-Phosphorylhomoserine + L-Selenocysteine <=> L-Selenocystathionine + Orthophosphate (R04944, EC 2.5.1.48). Catalysed by cystathionine gamma-synthase: NIBR502771_01170, NIBR502771_10440.
Selenohomocysteine <=> L-Selenomethionine. Selenohomocysteine + 5-Methyltetrahydropteroyltri-L-glutamate <=> L-Selenomethionine + Tetrahydropteroyltri-L-glutamate (R09365, EC 2.1.1.13, 2.1.1.14). Catalysed by 5-methyltetrahydrofolate--homocysteine methyltransferase: metH; 5-methyltetrahydropteroyltriglutamate--homocysteine methyltransferase: NIBR502771_02385, metE.
L-Selenomethionine <=> Selenomethionyl-tRNA(Met). ATP + L-Selenomethionine + tRNA(Met) <=> AMP + Diphosphate + Selenomethionyl-tRNA(Met) (R04773, EC 6.1.1.10). Catalysed by methionyl-tRNA synthetase: NIBR502771_12980.
L-Selenocysteine <=> L-Selenocystathionine. O-Succinyl-L-homoserine + L-Selenocysteine <=> L-Selenocystathionine + Succinate (R04946, EC 2.5.1.48). Catalysed by cystathionine gamma-synthase: NIBR502771_01170, NIBR502771_10440.
trans-3-Chloroallyl aldehyde <=> trans-3-Chloro-2-propene-1-ol. trans-3-Chloro-2-propene-1-ol + NAD+ <=> trans-3-Chloroallyl aldehyde + NADH + H+ (R05233, EC 1.1.1.1). Catalysed by alcohol dehydrogenase, propanol-preferring: NIBR502771_01460, NIBR502771_07920, adhP, NIBR502771_12350.
cis-3-Chloroallyl aldehyde <=> cis-3-Chloro-2-propene-1-ol. cis-3-Chloro-2-propene-1-ol + NAD+ <=> cis-3-Chloroallyl aldehyde + NADH + H+ (R05234, EC 1.1.1.1). Catalysed by alcohol dehydrogenase, propanol-preferring: NIBR502771_01460, NIBR502771_07920, adhP, NIBR502771_12350.
Chloroacetic acid <=> Glycolate. Chloroacetic acid + H2O <=> Glycolate + Hydrochloric acid (R05287, EC 3.8.1.2). Catalysed by 2-haloacid dehalogenase: NIBR502771_09345.
2-Chloromaleylacetate <=> 2-Maleylacetate. 2-Chloromaleylacetate + NADH <=> 2-Maleylacetate + NAD+ + Cl- (R05355, EC 1.3.1.32). Catalysed by maleylacetate reductase: NIBR502771_15865.
cis-2-Chloro-4-carboxymethylenebut-2-en-1,4-olide <=> 2-Chloromaleylacetate. cis-2-Chloro-4-carboxymethylenebut-2-en-1,4-olide + H2O <=> 2-Chloromaleylacetate (R05511, EC 3.1.1.45). Catalysed by carboxymethylenebutenolidase: NIBR502771_08960.
4-Chlorocatechol <=> 5-Chloro-2-hydroxymuconic semialdehyde. 4-Chlorocatechol + Oxygen <=> 5-Chloro-2-hydroxymuconic semialdehyde (R05406, EC 1.13.11.2). Catalysed by catechol 2,3-dioxygenase: NIBR502771_04375; catechol 2,3-dioxygenase: NIBR502771_13230.
D-Galactarate <=> 5-Dehydro-4-deoxy-D-glucarate. D-Galactarate <=> 5-Dehydro-4-deoxy-D-glucarate + H2O (R05608, EC 4.2.1.42). Catalysed by L-talarate/galactarate dehydratase: NIBR502771_05115.
L-Allothreonine <=> Glycine. L-Allothreonine <=> Glycine + Acetaldehyde (R06171, EC 4.1.2.48). Catalysed by threonine aldolase: NIBR502771_17240.
(R,R)-Tartaric acid <=> 2-Hydroxy-3-oxosuccinate. (R,R)-Tartaric acid + NAD+ <=> 2-Hydroxy-3-oxosuccinate + NADH + H+ (R06180, EC 1.1.1.93). Catalysed by tartrate dehydrogenase/decarboxylase / D-malate dehydrogenase: NIBR502771_04200.
(R)-Lipoate <=> Lipoyl-AMP. ATP + (R)-Lipoate <=> Diphosphate + Lipoyl-AMP (R07770, EC 6.3.1.20). Catalysed by lipoate---protein ligase: NIBR502771_15100.
2-Fluorobenzoate <=> 2-Fluorocyclohexadiene-cis,cis-1,2-diol-1-carboxylate. 2-Fluorobenzoate + NADH + H+ + Oxygen <=> 2-Fluorocyclohexadiene-cis,cis-1,2-diol-1-carboxylate + NAD+ (R08100, EC 1.14.12.10). Catalysed by benzoate/toluate 1,2-dioxygenase subunit alpha: benA; benzoate/toluate 1,2-dioxygenase subunit beta: benB; benzoate/toluate 1,2-dioxygenase reductase component: NIBR502771_06635.
3-Fluorobenzoate <=> 5-Fluorocyclohexadiene-cis,cis-1,2-diol-1-carboxylate. 3-Fluorobenzoate + NADH + H+ + Oxygen <=> 5-Fluorocyclohexadiene-cis,cis-1,2-diol-1-carboxylate + NAD+ (R08109, EC 1.14.12.10). Catalysed by benzoate/toluate 1,2-dioxygenase subunit alpha: benA; benzoate/toluate 1,2-dioxygenase subunit beta: benB; benzoate/toluate 1,2-dioxygenase reductase component: NIBR502771_06635.
5-Fluorocyclohexadiene-cis,cis-1,2-diol-1-carboxylate <=> 4-Fluorocatechol. 5-Fluorocyclohexadiene-cis,cis-1,2-diol-1-carboxylate + NAD+ <=> 4-Fluorocatechol + NADH + CO2 + H+ (R08112, EC 1.3.1.25). Catalysed by dihydroxycyclohexadiene carboxylate dehydrogenase: NIBR502771_06640.
4-Fluorocatechol <=> 3-Fluoro-cis,cis-muconate. 4-Fluorocatechol + Oxygen <=> 3-Fluoro-cis,cis-muconate (R08115, EC 1.13.11.1). Catalysed by catechol 1,2-dioxygenase: catA.
4-Fluoromuconolactone <=> 2-Maleylacetate. 4-Fluoromuconolactone + H2O <=> 2-Maleylacetate + Hydrofluoric acid (R08121, EC 3.1.1.45). Catalysed by carboxymethylenebutenolidase: NIBR502771_08960.
4-Fluorobenzoate <=> 4-Fluorocyclohexadiene-cis,cis-1,2-diol-1-carboxylate. 4-Fluorobenzoate + NADH + H+ + Oxygen <=> 4-Fluorocyclohexadiene-cis,cis-1,2-diol-1-carboxylate + NAD+ (R08110, EC 1.14.12.10). Catalysed by benzoate/toluate 1,2-dioxygenase subunit alpha: benA; benzoate/toluate 1,2-dioxygenase subunit beta: benB; benzoate/toluate 1,2-dioxygenase reductase component: NIBR502771_06635.
4-Fluorocyclohexadiene-cis,cis-1,2-diol-1-carboxylate <=> 4-Fluorocatechol. 4-Fluorocyclohexadiene-cis,cis-1,2-diol-1-carboxylate + NAD+ <=> 4-Fluorocatechol + NADH + CO2 + H+ (R08113, EC 1.3.1.25). Catalysed by dihydroxycyclohexadiene carboxylate dehydrogenase: NIBR502771_06640.
1D-chiro-Inositol <=> 1-Keto-D-chiro-inositol. 1D-chiro-Inositol + NAD+ <=> 1-Keto-D-chiro-inositol + NADH + H+ (R09951, EC 1.1.1.369). Catalysed by myo-inositol 2-dehydrogenase / D-chiro-inositol 1-dehydrogenase: NIBR502771_00510, NIBR502771_00520, NIBR502771_00530, NIBR502771_00575, NIBR502771_04225, iolG.
Linamarin <=> Acetone cyanohydrin. Linamarin + H2O <=> Acetone cyanohydrin + beta-D-Glucose (R10040, EC 3.2.1.21). Catalysed by beta-glucosidase: NIBR502771_03545, NIBR502771_08230, NIBR502771_10840.
Propan-2-ol <=> Acetone. Propan-2-ol + NAD+ <=> Acetone + NADH + H+ (R10703, EC 1.1.1.-). Catalysed by alcohol dehydrogenase: NIBR502771_12365.
(S)-2-Aminobutanoate <=> 2-Oxobutanoate. (S)-2-Aminobutanoate + 2-Oxoglutarate <=> 2-Oxobutanoate + L-Glutamate (R10991, EC 2.6.1.42). Catalysed by branched-chain amino acid aminotransferase: NIBR502771_13010.
(R)-Lipoate <=> Enzyme N6-(lipoyl)lysine. ATP + (R)-Lipoate + [Lipoyl-carrier protein]-L-lysine <=> Protein N6-(lipoyl)lysine + AMP + Diphosphate (R11143, EC 6.3.1.20). Catalysed by lipoate---protein ligase: NIBR502771_15100.
(R)-Lipoate <=> Lipoylprotein. ATP + (R)-Lipoate + Glycine cleavage system H <=> Lipoylprotein + AMP + Diphosphate (R12433, EC 6.3.1.20). Catalysed by lipoate---protein ligase: NIBR502771_15100.
Dihydrolipoate <=> Dihydrolipoyl-AMP. ATP + Dihydrolipoate <=> Dihydrolipoyl-AMP + Diphosphate (R12434). Catalysed by lipoate---protein ligase: NIBR502771_15100.
Daidzin <=> Daidzein. Daidzin + H2O <=> Daidzein + beta-D-Glucose (R13051, EC 3.2.1.21). Catalysed by beta-glucosidase: NIBR502771_03545, NIBR502771_08230, NIBR502771_10840.
Acyl-[acyl-carrier protein] + Malonyl-[acyl-carrier protein] <=> 3-Oxoacyl-[acyl-carrier protein] + CO2 + Acyl-carrier protein (R02768, EC 2.3.1.179). Catalysed by 3-oxoacyl-[acyl-carrier-protein] synthase II: NIBR502771_03800, NIBR502771_13310.

## Other genes on the map
atpB (NIBR502771_12610): F0F1 ATP synthase subunit A [K02108]
NIBR502771_12620: F0F1 ATP synthase subunit B [K02109]
atpE (NIBR502771_12615): ATP synthase F0 subunit C [K02110]
NIBR502771_12630: F0F1 ATP synthase subunit alpha [K02111; EC 7.1.2.2, 7.2.2.1]
atpD (NIBR502771_12640): F0F1 ATP synthase subunit beta [K02112; EC 7.1.2.2, 7.2.2.1]
NIBR502771_12625: F0F1 ATP synthase subunit delta [K02113]
NIBR502771_12645: F0F1 ATP synthase subunit epsilon [K02114]
NIBR502771_12635: F0F1 ATP synthase subunit gamma [K02115]
ctaD (NIBR502771_09200): cytochrome c oxidase subunit I [K02274; EC 7.1.1.9]
ctaD (NIBR502771_14695): cytochrome c oxidase subunit I [K02274; EC 7.1.1.9]
NIBR502771_09205: cytochrome c oxidase subunit II [K02275; EC 7.1.1.9]
coxB (NIBR502771_14690): cytochrome c oxidase subunit II [K02275; EC 7.1.1.9]
NIBR502771_14730: heme-copper oxidase subunit III [K02276; EC 7.1.1.9]
NIBR502771_07685: glucosamine-6-phosphate deaminase [K02564; EC 3.5.99.6]
nagB (NIBR502771_12725): glucosamine-6-phosphate deaminase [K02564; EC 3.5.99.6]
NIBR502771_17710: penicillin-binding protein 2 [K03587; EC 3.4.16.4]
NIBR502771_01205: NAD(P)/FAD-dependent oxidoreductase [K03885; EC 1.6.5.9]
NIBR502771_19705: NAD(P)/FAD-dependent oxidoreductase [K03885; EC 1.6.5.9]
NIBR502771_14725: c-type cytochrome [K03889; EC 7.1.1.8]
NIBR502771_14720: Rieske 2Fe-2S domain-containing protein [K03890; EC 7.1.1.8]
NIBR502771_14715: ubiquinol-cytochrome c reductase cytochrome b subunit [K03891; EC 7.1.1.8]
NIBR502771_05150: penicillin-binding protein 2 [K05364]
NIBR502771_04025: D-alanyl-D-alanine carboxypeptidase [K07259; EC 3.4.16.4, 3.4.21.-]
NIBR502771_11145: M15 family metallopeptidase [K07260; EC 3.4.17.14]
NIBR502771_05695: aminomethyl transferase family protein [K15066; EC 2.1.1.341]
NIBR502771_05725: aminomethyl transferase family protein [K15066; EC 2.1.1.341]
NIBR502771_05730: aminomethyl transferase family protein [K15066; EC 2.1.1.341]
NIBR502771_08170: acyl-CoA desaturase [K22769; EC 1.14.19.-]
NIBR502771_08165: ferredoxin reductase [K22770]
NIBR502771_15685: theronine dehydrogenase [K22969; EC 1.1.1.47]
NIBR502771_14700: cytochrome c oxidase subunit 4 [K27109; EC 7.1.1.9]
NIBR502771_08660: alpha-hydroxy-acid oxidizing protein [K29125; EC 1.1.5.15]
NIBR502771_09690: alpha-hydroxy-acid oxidizing protein [K29125; EC 1.1.5.15]

## Modules complete in this genome
Valine/isoleucine biosynthesis, pyruvate => valine / 2-oxobutanoate => isoleucine (M00019)
Serine biosynthesis, glycerate-3P => serine (M00020)
Cysteine biosynthesis, serine => cysteine (M00021)
Shikimate pathway, phosphoenolpyruvate + erythrose-4P => chorismate (M00022)
GABA (gamma-Aminobutyrate) shunt (M00027)
Tetrahydrofolate biosynthesis, GTP => THF (M00126)
Histidine biosynthesis, PRPP => histidine (M00026)
Ornithine biosynthesis, glutamate => ornithine (M00028)
Adenine ribonucleotide biosynthesis, IMP => ADP,ATP (M00049)
Guanine ribonucleotide biosynthesis, IMP => GDP,GTP (M00050)
Pyrimidine ribonucleotide biosynthesis, UMP => UDP/UTP,CDP/CTP (M00052)
Deoxyribonucleotide biosynthesis, ADP/GDP/CDP/UDP => dATP/dGTP/dCTP/dUTP (M00053)
beta-Oxidation, acyl-CoA synthesis (M00086)
C1-unit interconversion, prokaryotes (M00140)
Histidine degradation, histidine => N-formiminoglutamate => glutamate (M00045)
Succinate dehydrogenase, prokaryotes (M00149)
Citrate cycle, second carbon oxidation, 2-oxoglutarate => oxaloacetate (M00011)
Glycolysis, core module involving three-carbon compounds (M00002)
Gluconeogenesis, oxaloacetate => fructose-6P (M00003)
Pentose phosphate pathway (Pentose phosphate cycle) (M00004)
PRPP biosynthesis, ribose-5P => PRPP (M00005)
Pentose phosphate pathway, oxidative phase, glucose-6P => ribulose-5P (M00006)
Glycolysis (Embden-Meyerhof pathway), glucose => pyruvate (M00001)
NAD biosynthesis, aspartate => quinolinate => NAD (M00115)
Pentose phosphate pathway, non-oxidative phase, fructose-6P => ribose-5P (M00007)
Proline biosynthesis, glutamate => proline (M00015)
Lysine biosynthesis, succinyl-DAP pathway, aspartate => lysine (M00016)
Threonine biosynthesis, aspartate => homoserine => threonine (M00018)
Coenzyme A biosynthesis, pantothenate => CoA (M00120)
Cytochrome bc1 complex respiratory unit (M00151)
Cytochrome c oxidase, prokaryotes (M00155)
UDP-Glc biosynthesis, Glc => UDP-Glc (M00549)
Betaine biosynthesis, choline => betaine (M00555)
Glycine cleavage system (M00621)
Galactose degradation, Leloir pathway, galactose => alpha-D-glucose-1P (M00632)
UDP-Gal biosynthesis, Gal => UDP-Gal (M00554)
Dissimilatory nitrate reduction, nitrate => ammonia (M00530)
Benzoate degradation, benzoate => catechol / methylbenzoate => methylcatechol (M00551)
Isoleucine biosynthesis, threonine => 2-oxobutanoate => isoleucine (M00570)
F-type ATPase, prokaryotes and chloroplasts (M00157)
Phosphate acetyltransferase-acetate kinase pathway, acetyl-CoA => acetate (M00579)
Leucine biosynthesis, 2-oxoisovalerate => 2-oxoisocaproate (M00432)
Pyruvate oxidation, pyruvate => acetyl-CoA (M00307)
Arginine biosynthesis, ornithine => arginine (M00844)
Siroheme biosynthesis, glutamyl-tRNA => siroheme (M00846)
Glycogen degradation, glycogen => glucose-6P (M00855)
dTDP-L-Rha biosynthesis, Glc-1P => dTDP-L-Rha (M00793)
Lipoic acid biosynthesis, plants and bacteria, octanoyl-ACP => dihydrolipoyl-E2/H (M00881)
Betaine degradation, bacteria, betaine => pyruvate (M00975)
Proline degradation, proline => glutamate (M00970)
UDP-GlcNAc biosynthesis, prokaryotes, Fru-6P => UDP-GlcNAc (M00909)
Pyridoxal phosphate biosynthesis, R5P + glyceraldehyde-3P + glutamine => pyridoxal-P (M00916)
UDP-MurNAc biosynthesis, Fru-6P => UDP-MurNAc (M00995)
UDP-Galf biosynthesis, UDP-Glc => UDP-Galf (M01004)
Methylcitrate cycle (M00982)
GDP-Man biosynthesis, Fru-6P => GDP-Man (M01000)

## Related pathways
Glycolysis / Gluconeogenesis; Citrate cycle (TCA cycle); Pentose phosphate pathway; Pentose and glucuronate interconversions; Fructose and mannose metabolism; Galactose metabolism; Ascorbate and aldarate metabolism; Fatty acid biosynthesis; Fatty acid degradation; Ubiquinone and other terpenoid-quinone biosynthesis; Oxidative phosphorylation; Arginine biosynthesis; Purine metabolism; Pyrimidine metabolism; Alanine, aspartate and glutamate metabolism; Glycine, serine and threonine metabolism; Monobactam biosynthesis; Cysteine and methionine metabolism; Valine, leucine and isoleucine degradation; Valine, leucine and isoleucine biosynthesis; Lysine biosynthesis; Lysine degradation; Penicillin and cephalosporin biosynthesis; Arginine and proline metabolism; Carbapenem biosynthesis; Histidine metabolism; Tyrosine metabolism; Phenylalanine metabolism; Chlorocyclohexane and chlorobenzene degradation; Benzoate degradation; Fluorobenzoate degradation; Tryptophan metabolism; Phenylalanine, tyrosine and tryptophan biosynthesis; Novobiocin biosynthesis; beta-Alanine metabolism; Taurine and hypotaurine metabolism; Selenocompound metabolism; Cyanoamino acid metabolism; D-Amino acid metabolism; Glutathione metabolism; Starch and sucrose metabolism; Other glycan degradation; Other types of O-glycan biosynthesis; Mannose type O-glycan biosynthesis; Amino sugar and nucleotide sugar metabolism; Streptomycin biosynthesis; Polyketide sugar unit biosynthesis; Acarbose and validamycin biosynthesis; Lipopolysaccharide biosynthesis; O-Antigen nucleotide sugar biosynthesis; O-Antigen repeat unit biosynthesis; Exopolysaccharide biosynthesis; Peptidoglycan biosynthesis; Teichoic acid biosynthesis; Glycerolipid metabolism; Inositol phosphate metabolism; Glycerophospholipid metabolism; alpha-Linolenic acid metabolism; Sphingolipid metabolism; Pyruvate metabolism; Xylene degradation; Toluene degradation; Polycyclic aromatic hydrocarbon degradation; Chloroalkane and chloroalkene degradation; Naphthalene degradation; Aminobenzoate degradation; Glyoxylate and dicarboxylate metabolism; Nitrotoluene degradation; Propanoate metabolism; Styrene degradation; Butanoate metabolism; C5-Branched dibasic acid metabolism; One carbon pool by folate; Methane metabolism; Carbon fixation by Calvin cycle; Other carbon fixation pathways; Thiamine metabolism; Riboflavin metabolism; Vitamin B6 metabolism; Nicotinate and nicotinamide metabolism; Pantothenate and CoA biosynthesis; Biotin metabolism; Lipoic acid metabolism; Folate biosynthesis; Atrazine degradation; Porphyrin metabolism; Terpenoid backbone biosynthesis; Pinene, camphor and geraniol degradation; Nitrogen metabolism; Sulfur metabolism; Degradation of flavonoids; Biosynthesis of various plant secondary metabolites; Biosynthesis of unsaturated fatty acids; Biosynthesis of siderophore group nonribosomal peptides
